model_modified (SysBioChalmers/EnzymeConstrained_humanModels): Riboflavin metabolism
Organism: Homo sapiens
5 reactions and 7 genes.

- FAD + H2O -> AMP + FMN + 2 H+ in the cytosol. HMR_6509 (EC 3.6.1.9, 3.6.1.18), encoded by ENPP1. PMID 11579996, 11946484, 1315502, 5636362, 8881717, 9211338.
- FMN + H2O -> Pi + riboflavin in the cytosol. HMR_6507 (EC 3.1.3.2), encoded by ACP1 or PXYLP1 or ACP6. PMID 12623014, 14630025.
- ATP + riboflavin -> ADP + FMN + H+ in the cytosol. HMR_6506 (EC 2.7.1.26), encoded by RFK. PMID 12623014, 14630025.
- ATP + FMN + H+ -> FAD + PPi in the cytosol. HMR_6508 (EC 2.7.7.2), encoded by FLAD1. PMID 16643857, 2157358, 6298797.
- FAD + H+ + NADPH -> FADH2 + NADP+ in the cytosol. HMR_6511 (EC 1.5.1.30), encoded by BLVRB. PMID 10620517.